One subsystem of blankName (saracardoso/Metabolic_Models), a genome-scale metabolic model of Homo sapiens: 27 reactions and 12 genes.

1. MAR04160, EC 3.5.4.16
   GTP + H2O => 6-[(1S,2R)-1,2-dihydroxy-3-triphosphooxypropyl]-7,8-dihydropterin + formate + H+  (cytosol)
   Genes: GCH1
   Evidence: PMID 10727395

2. MAR04163, EC 4.2.3.12
   6-[(1S,2R)-1,2-dihydroxy-3-triphosphooxypropyl]-7,8-dihydropterin => 6-pyruvoyltetrahydropterin + triphosphate  (cytosol)
   Genes: PTS
   Evidence: PMID 7493990

3. MAR04165, EC 1.1.1.153
   6-pyruvoyltetrahydropterin + 2 H+ + 2 NADPH <=> 2 NADP+ + tetrahydrobiopterin  (cytosol)
   Genes: SPR

4. L-Tryptophan, Tetrahydrobiopterin:Oxygen Oxidoreductase (5-Hydroxylating), EC 1.14.16.4
   O2 + tetrahydrobiopterin + tryptophan => 5-hydroxy-L-tryptophan + dihydrobiopterin + H2O  (cytosol)
   Genes: TPH1 or TPH2

5. MAR04523, EC 1.5.1.34
   dihydrobiopterin + H+ + NADPH => NADP+ + tetrahydrobiopterin  (cytosol)
   Genes: QDPR
   Evidence: PMID 7317032 Closed in the default model.

6. MAR08740
   5-methyl-THF + dihydrobiopterin => 5,10-methylene-THF + H+ + tetrahydrobiopterin  (cytosol) Closed in the default model.

7. MAR04166, EC 1.1.1.153, 1.1.1.220
   6-pyruvoyltetrahydropterin + H+ + NADPH => 6-lactoyl-5,6,7,8-tetrahydropterin + NADP+  (cytosol)
   Genes: SPR
   Evidence: PMID 1883349, 2511841

8. MAR04167, EC 1.1.1.153
   6-lactoyl-5,6,7,8-tetrahydropterin + H+ + NADPH => NADP+ + tetrahydrobiopterin  (cytosol)
   Genes: SPR
   Evidence: PMID 1883349

9. MAR04816, EC 3.1.3.1
   6-[(1S,2R)-1,2-dihydroxy-3-triphosphooxypropyl]-7,8-dihydropterin + 3 H2O => dihydroneopterin + 2 H+ + 3 Pi  (cytosol)
   Genes: ALPL or ALPP or ALPG or ALPI
   Evidence: PMID 1730777 Closed in the default model.

10. MAR04833, EC 3.5.4.16
   2,5-diaminopyrimidine nucleoside triphosphate + formate + H+ => formamidopyrimidine nucleoside triphosphate + H2O  (cytosol)
   Genes: GCH1
   Evidence: PMID 10727395 Closed in the default model.

11. MAR04162, EC 3.5.4.16
   GTP + H2O => 6-[(1S,2R)-1,2-dihydroxy-3-triphosphooxypropyl]-7,8-dihydropterin + formate + H+  (nucleus)
   Genes: GCH1
   Evidence: PMID 10727395

12. MAR08738, EC 4.2.3.12
   6-[(1S,2R)-1,2-dihydroxy-3-triphosphooxypropyl]-7,8-dihydropterin => 6-pyruvoyltetrahydropterin + triphosphate  (nucleus)
   Genes: PTS

13. MAR08739, EC 1.1.1.153
   6-pyruvoyltetrahydropterin + 2 H+ + 2 NADPH => 2 NADP+ + tetrahydrobiopterin  (nucleus)
   Genes: SPR

14. MAR04834, EC 3.5.4.16
   2,5-diaminopyrimidine nucleoside triphosphate + formate + H+ => formamidopyrimidine nucleoside triphosphate + H2O  (nucleus)
   Genes: GCH1
   Evidence: PMID 10727395 Closed in the default model.

15. MAR04169, EC 3.5.4.16
   GTP + H2O => formamidopyrimidine nucleoside triphosphate  (cytosol)
   Genes: GCH1
   Evidence: PMID 10727395 Closed in the default model.

16. MAR04170, EC 3.5.4.16
   GTP + H2O => formamidopyrimidine nucleoside triphosphate  (nucleus)
   Genes: GCH1
   Evidence: PMID 10727395 Closed in the default model.

17. MAR04539, EC 4.2.1.96
   4alpha-hydroxytetrahydrobiopterin => H2O + O2-4a-cyclic-tetrahydrobiopterin  (cytosol)
   Genes: PCBD2 or PCBD1
   Evidence: PMID 10727395, 8921004, 10727395, 10727395, 10727395 Closed in the default model.

18. MAR04541, EC 4.2.1.96
   O2-4a-cyclic-tetrahydrobiopterin => quinonoid dihydrobiopterin  (cytosol)
   Genes: PCBD2 or PCBD1 Closed in the default model.

19. MAR04543, EC 4.2.1.96
   4alpha-hydroxytetrahydrobiopterin <=> H2O + quinonoid dihydrobiopterin  (cytosol)
   Genes: PCBD2 or PCBD1
   Evidence: PMID 1988938, 1355046, 10727395

20. MAR04540, EC 4.2.1.96
   4alpha-hydroxytetrahydrobiopterin => H2O + O2-4a-cyclic-tetrahydrobiopterin  (nucleus)
   Genes: PCBD2 or PCBD1
   Evidence: PMID 10727395, 8921004, 10727395, 10727395, 10727395 Closed in the default model.

21. MAR04542, EC 4.2.1.96
   O2-4a-cyclic-tetrahydrobiopterin => quinonoid dihydrobiopterin  (nucleus)
   Genes: PCBD2 or PCBD1
   Evidence: PMID 8921004 Closed in the default model.

22. MAR04544, EC 4.2.1.96
   4alpha-hydroxytetrahydrobiopterin => H2O + quinonoid dihydrobiopterin  (nucleus)
   Genes: PCBD2 or PCBD1
   Evidence: PMID 1988938, 1355046, 10727395 Closed in the default model.

23. MAR04817, EC 3.5.4.16
   2,5-diamino-6-(5-triphosphoryl-3,4-trihydroxy-2-oxopentyl)-amino-4-oxopyrimidine => 6-[(1S,2R)-1,2-dihydroxy-3-triphosphooxypropyl]-7,8-dihydropterin + H2O  (cytosol)
   Genes: GCH1
   Evidence: PMID 10727395 Closed in the default model.

24. MAR04818, EC 3.5.4.16
   2,5-diamino-6-(5-triphosphoryl-3,4-trihydroxy-2-oxopentyl)-amino-4-oxopyrimidine => 6-[(1S,2R)-1,2-dihydroxy-3-triphosphooxypropyl]-7,8-dihydropterin + H2O  (nucleus)
   Genes: GCH1
   Evidence: PMID 10727395 Closed in the default model.

25. MAR04835, EC 3.5.4.16
   2,5-diamino-6-(5-triphosphoryl-3,4-trihydroxy-2-oxopentyl)-amino-4-oxopyrimidine => 2,5-diaminopyrimidine nucleoside triphosphate  (cytosol)
   Genes: GCH1
   Evidence: PMID 10727395 Closed in the default model.

26. MAR04836, EC 3.5.4.16
   2,5-diamino-6-(5-triphosphoryl-3,4-trihydroxy-2-oxopentyl)-amino-4-oxopyrimidine => 2,5-diaminopyrimidine nucleoside triphosphate  (nucleus)
   Genes: GCH1
   Evidence: PMID 10727395 Closed in the default model.

27. MAR08538, EC 4.2.1.96
   4alpha-hydroxytetrahydrobiopterin => dihydrobiopterin + H2O  (cytosol)
   Genes: PCBD2 or PCBD1 Closed in the default model.

Genes: GCH1, PTS, SPR, QDPR, PCBD2, PCBD1, ALPL, ALPP, ALPG, ALPI, TPH1, TPH2

Subsystem: Biopterin metabolism